571.706 (emmamglass/ProbioticsAndWomensHealth): Carbon fixation in photosynthetic organisms
Organism: Klebsiella oxytoca
3 reactions and 18 genes.
The model file names no subsystems; reactions are grouped by the subsystem or pathway that their identifiers have in BiGG, VMH, KEGG or MetaCyc, so a group may be only a fragment of its pathway.
Identifiers like koe:A225_1841 are KEGG genes, often of other species, which seem to stand in for this genome's matching genes.

1. Transketolase, Putative, EC 2.2.1.1
   D-fructose-6-phosphate + Glyceraldehyde3-phosphate ⇌ D-Erythrose4-phosphate + D-Xylulose5-phosphate  (cytosol)
   Genes: koe:A225_1841 or kox:KOX_13875 or kox:KOX_13880 or koc:AB185_15670 or kox:KOX_27035 or koc:AB185_11505 or senc:SEET0819_11050 or klw:DA718_18625 or kox:KOX_15945 or apv:Apar_0129 or kll:BJF97_20625

2. Sedoheptulose 1,7-Bisphosphate D-Glyceraldehyde-3-Phosphate-Lyase, EC 4.1.2.-, 4.1.2.13
   Glycerone-phosphate + D-Erythrose4-phosphate ⇌ Sedoheptulose 1,7-bisphosphate  (cytosol)
   Genes: koc:AB185_07755 or hor:Hore_18020 or kll:BJF97_19685 or ron:TE10_02610 or kom:HR38_04615 or kox:KOX_02580

3. 5-phosphoribulose kinase, EC 2.7.1.19
   ATP + D-Ribulose5-phosphate ⇌ D-Ribulose 1,5-bisphosphate + ADP + H+  (cytosol)
   Genes: kox:KOX_04505